Drug metabolism in Escherichia coli P0304816 9
Subsystem of AGORA2 Escherichia coli P0304816 9, a genome-scale metabolic model of Escherichia coli P0304816 9, version 2.01. It holds 185 reactions and 4 genes.

1. 1-hydroxy S-ibuprofen beta-glucuronidase
   1-hydroxy S-ibuprofen-glucuronide + H2O => 1-hydroxy S-ibuprofen + D-glucuronate + H+  (cytosol)
   Genes: 1116185.3.1789_56.peg

2. 1-OH-midazolam-glucuronide beta-glucuronidase
   1-OH-midazolam-glucuronide + H2O => 1-OH-midazolam + D-glucuronate  (cytosol)
   Genes: 1116185.3.1789_56.peg

3. 2-hydroxy-atorvastatin-acyl-glucuronide beta-glucuronidase
   2-hydroxy-atorvastatin-acyl-glucuronide + H2O => 2-hydroxy-atorvastatin-acid / ortho-hydroxy-atorvastatin acid + D-glucuronate + H+  (cytosol)
   Genes: 1116185.3.1789_56.peg

4. 2-hydroxy-atorvastatin-lactone-glucuronide beta-glucuronidase
   2-hydroxy-atorvastatin-lactone-glucuronide + H2O => 2-hydroxy-atorvastatin-lactone / ortho-hydroxy-atorvastatin lactone + D-glucuronate  (cytosol)
   Genes: 1116185.3.1789_56.peg

5. 2-hydroxy-S-ibuprofen beta-glucuronidase
   2-hydroxy S-ibuprofen-glucuronide + H2O => 2-hydroxy-S-ibuprofen + D-glucuronate + H+  (cytosol)
   Genes: 1116185.3.1789_56.peg

6. 2-Hydroxy Carbamazepine Glucuronide beta-glucuronidase
   2-Hydroxy Carbamazepine Glucuronide + H2O => 2-Hydroxycarbamazepine + D-glucuronate  (cytosol)
   Genes: 1116185.3.1789_56.peg

7. 2-Hydroxymetronidazole Glucuronide beta-glucuronidase
   2-Hydroxymetronidazole Glucuronide + H2O => 2-Hydroxymetronidazole + D-glucuronate  (cytosol)
   Genes: 1116185.3.1789_56.peg

8. 3-hydroxy S-ibuprofen beta-glucuronidase
   3-hydroxy S-ibuprofen-glucuronide + H2O => 3-hydroxy S-ibuprofen + D-glucuronate + H+  (cytosol)
   Genes: 1116185.3.1789_56.peg

9. 3-Hydroxy Carbamazepine Glucuronide beta-glucuronidase
   3-Hydroxy Carbamazepine Glucuronide + H2O => 3-Hydroxycarbamazepine + D-glucuronate  (cytosol)
   Genes: 1116185.3.1789_56.peg

10. 3-Hydroxydesloratadine Glucuronide beta-glucuronidase
   3-Hydroxydesloratadine Glucuronide + H2O => 3-Hydroxydesloratadine + D-glucuronate  (cytosol)
   Genes: 1116185.3.1789_56.peg

11. 3-Hydroxy N-Desethylamiodarone Glucuronide (3-Hydroxy_MDEA_Glc) (M15) beta-glucuronidase
   3-Hydroxy N-Desethylamiodarone Glucuronide (3-Hydroxy_MDEA_Glc) (M15) + H2O => 3-Hydroxy N-Desethylamiodarone (3-Hydroxy_MDEA) (M8) + D-glucuronate  (cytosol)
   Genes: 1116185.3.1789_56.peg

12. 3-Hydroxymorphinan O-Glucuronide beta-glucuronidase
   3-Hydroxymorphinan O-Glucuronide + H2O => 3-Hydroxymorphinan + D-glucuronate  (cytosol)
   Genes: 1116185.3.1789_56.peg

13. 4-Dehydroxytempol 1-O-Glucuronide beta-glucuronidase
   4-Dehydroxytempol 1-O-Glucuronide + H2O => 4-Dehydroxytempol + D-glucuronate + H+  (cytosol)
   Genes: 1116185.3.1789_56.peg

14. 4-OH-midazolam-glucuronide beta-glucuronidase
   4-OH-midazolam-glucuronide + H2O => 4-OH-midazolam + D-glucuronate  (cytosol)
   Genes: 1116185.3.1789_56.peg

15. 4-Hydroxydiclofenac Glucuronide beta-glucuronidase
   4-Hydroxydiclofenac Glucuronide + H2O => 4-Hydroxydiclofenac + D-glucuronate + H+  (cytosol)
   Genes: 1116185.3.1789_56.peg

16. 4-Hydroxybenzyl Ketoprofen Glucuronide beta-glucuronidase
   4-Hydroxybenzyl Ketoprofen Glucuronide + H2O => 4-Hydroxybenzyl Ketoprofen + D-glucuronate + H+  (cytosol)
   Genes: 1116185.3.1789_56.peg

17. 4-Hydroxy Levamisole Glucuronide beta-glucuronidase
   4-Hydroxy Levamisole Glucuronide + H2O => 4-Hydroxy Levamisole (M1) + D-glucuronate  (cytosol)
   Genes: 1116185.3.1789_56.peg

18. 4-Hydroxymethamphetamine Glucuronide beta-glucuronidase
   4-Hydroxymethamphetamine Glucuronide + H2O => 4-Hydroxymethamphetamine + D-glucuronate + H+  (cytosol)
   Genes: 1116185.3.1789_56.peg

19. 4-Hydroxypropranolol Glucuronide beta-glucuronidase
   4-Hydroxypropranolol Glucuronide + H2O => 4-Hydroxypropanolol + D-glucuronate  (cytosol)
   Genes: 1116185.3.1789_56.peg

20. 4-Hydroxy Triazolam Glucuronide beta-glucuronidase
   4-Hydroxy Triazolam Glucuronide + H2O => 4-Hydroxytriazolam + D-glucuronate  (cytosol)
   Genes: 1116185.3.1789_56.peg

21. 4-Hydroxyvoriconazole Glucuronide beta-glucuronidase
   4-Hydroxyvoriconazole Glucuronide + H2O => 4-Hydroxyvoriconazole + D-glucuronate + H+  (cytosol)
   Genes: 1116185.3.1789_56.peg

22. Dihydrouracil Dehydrogenase (NADP) (5,6-dihydro-fluorouracil)
   5,6-Dihydro-5-fluorouracil + NADP+ <=> 5-Fluorouracil + H+ + NADPH  (cytosol)
   Genes: 1116185.3.2322_36.peg

23. 5-hydroxy-fluvastatin-glucuronide beta-glucuronidase
   5-hydroxy-fluvastatin-glucuronide + H2O => 5-hydroxy-fluvastatin + D-glucuronate  (cytosol)
   Genes: 1116185.3.1789_56.peg

24. 5-Hydroxy-Sulfapyridine-O-Glucuronide beta-glucuronidase
   5-Hydroxy-Sulfapyridine-O-Glucuronide + H2O => 5-Hydroxy-Sulfapyridine + D-glucuronate + H+  (cytosol)
   Genes: 1116185.3.1789_56.peg

25. 6-beta-OH-gliclazide-glucuronide beta-glucuronidase
   6-beta-OH-gliclazide-glucuronide + H2O => 6-beta-OH-gliclazide + D-glucuronate  (cytosol)
   Genes: 1116185.3.1789_56.peg

26. 6-hydroxy-fluvastatin-glucuronide beta-glucuronidase
   6-hydroxy-fluvastatin-glucuronide + H2O => 6-hydroxy-fluvastatin + D-glucuronate  (cytosol)
   Genes: 1116185.3.1789_56.peg

27. 7-beta-OH-gliclazide beta-glucuronidase
   7-beta-OH-gliclazide-glucuronide + H2O => 7-beta-OH-gliclazide + D-glucuronate  (cytosol)
   Genes: 1116185.3.1789_56.peg

28. 7-hydroxy-Efavirenz Glucuronide beta-glucuronidase
   7-hydroxy-Efavirenz Glucuronide + H2O => 7-hydroxy-Efavirenz + D-glucuronate + H+  (cytosol)
   Genes: 1116185.3.1789_56.peg

29. 8 14-Dihydroxyefavirenz Glucuronide beta-glucuronidase
   8,14-Dihydroxyefavirenz Glucuronide + H2O => 8,14-Dihydroxyefavirenz + D-glucuronate + H+  (cytosol)
   Genes: 1116185.3.1789_56.peg

30. 8-hydroxy-Efavirenz Glucuronide beta-glucuronidase
   8-hydroxy-Efavirenz Glucuronide + H2O => 8-hydroxy-Efavirenz + D-glucuronate + H+  (cytosol)
   Genes: 1116185.3.1789_56.peg

31. 5-aminosalicylic acid acetylation
   5-Aminosalicylic Acid (Mesalamine) + Acetyl-CoA => N-Acetyl-5-Aminosalicylic Acid + CoA  (cytosol)
   Genes: 1116185.3.546_48.peg

32. Acetaminophen glucuronide beta-glucuronidase
   Acetaminophen glucuronide + H2O => acetaminophen/ paracetamol + D-glucuronate  (cytosol)
   Genes: 1116185.3.1789_56.peg

33. Acetaminophen Glucuronide beta-glucuronidase
   Acetaminophen Glucuronide + H2O => acetaminophen/ paracetamol + D-glucuronate  (cytosol)
   Genes: 1116185.3.1789_56.peg

34. Acetyl 4-Aminobenzoylglycine Glucuronide beta-glucuronidase
   Acetyl 4-Aminobenzoylglycine Glucuronide + H2O => Acetyl 4-Aminobenzoylglycine + D-glucuronate  (cytosol)
   Genes: 1116185.3.1789_56.peg

35. Glycerone Phosphate Phosphohydrolase (Fostamatinib), periplasmatic
   O2 [periplasm] + R788 (Fostamatinib) [periplasm] => CO2 [periplasm] + H+ [cytosol] + phosphate [cytosol] + R406 [periplasm]

36. 4-Hydroxyalprazolam Glucuronide beta-glucuronidase
   4-Hydroxyalprazolam Glucuronide + H2O => 4-Hydroxyalprazolam + D-glucuronate  (cytosol)
   Genes: 1116185.3.1789_56.peg

37. Alpha-Hydroxyalprazolam Glucuronide beta-glucuronidase
   Alpha-Hydroxyalprazolam Glucuronide + H2O => Alpha-Hydroxyalprazolam + D-glucuronate  (cytosol)
   Genes: 1116185.3.1789_56.peg

38. Desmethylalfentanil Glucuronide (AM14 Glucuronide) beta-glucuronidase
   Desmethylalfentanil Glucuronide (AM14 Glucuronide) + H2O => Desmethylalfentanil (AM14) + D-glucuronate + H+  (cytosol)
   Genes: 1116185.3.1789_56.peg

39. AM1c-glucuronide (cyclosporine) beta-glucuronidase
   AM1c-glucuronide (cyclosporine) + H2O => AM1c (cyclosporine) + D-glucuronate  (cytosol)
   Genes: 1116185.3.1789_56.peg

40. N-(4-Hydroxyphenyl)Propanamide Glucuronide (AM5 Glucuronide) beta-glucuronidase
   N-(4-Hydroxyphenyl)Propanamide Glucuronide (AM5 Glucuronide) + H2O => N-(4-Hydroxyphenyl)Propanamide (AM5) + D-glucuronate + H+  (cytosol)
   Genes: 1116185.3.1789_56.peg

41. Desmethylnoralfentanil Glucuronide (AM6 Glucuronide) beta-glucuronidase
   Desmethylnoralfentanil Glucuronide (AM6 Glucuronide) + H2O => Desmethylnoralfentanil (AM6) + D-glucuronate + H+  (cytosol)
   Genes: 1116185.3.1789_56.peg

42. Carboxylamiodarone Glucuronide (M19) beta-glucuronidase
   Carboxylamiodarone Glucuronide (M19) + H2O => Carboxylamiodarone (M12) + D-glucuronate + H+  (cytosol)
   Genes: 1116185.3.1789_56.peg

43. Amiodarone Glucuronide (M16) beta-glucuronidase
   Amiodarone Glucuronide (M16) + H2O => Amiodarone + D-glucuronate + H+  (cytosol)
   Genes: 1116185.3.1789_56.peg

44. Amantadine M6 Glucuronide beta-glucuronidase
   Amantadine M6 Glucuronide + H2O => Oxidation Product Of M3 M6 + D-glucuronate  (cytosol)
   Genes: 1116185.3.1789_56.peg

45. 4-Aminobenzoylglycine Glucuronide beta-glucuronidase
   4-Aminobenzoylglycine Glucuronide + H2O => 4-Aminobenzoylglycine + D-glucuronate  (cytosol)
   Genes: 1116185.3.1789_56.peg

46. atorvastatin-acyl-glucuronide / G2 beta-glucuronidase
   atorvastatin-acyl-glucuronide / G2 => atorvastatin-lactone + D-glucuronate  (cytosol)
   Genes: 1116185.3.1789_56.peg

47. atorvastatin-ether-glucuronide -G1 beta-glucuronidase
   atorvastatin-ether-glucuronide -G1 + 2 H2O => atorvastatin-acid + 2 D-glucuronate  (cytosol)
   Genes: 1116185.3.1789_56.peg

48. atorvastatin-lactone-ether-glucuronide / G3 beta-glucuronidase
   atorvastatin-lactone-ether-glucuronide / G3 + H2O => atorvastatin-lactone + D-glucuronate  (cytosol)
   Genes: 1116185.3.1789_56.peg

49. Bis-(P-Hydroxy-Phenyl)-Pyridyl-2-Methane Glucuronide beta-glucuronidase
   Bis-(P-Hydroxy-Phenyl)-Pyridyl-2-Methane Glucuronide + H2O => (Bis-(P-Hydroxyphenyl)-Pyridyl-2-Methane + D-glucuronate + H+  (cytosol)
   Genes: 1116185.3.1789_56.peg

50. BILR M10 beta-glucuronidase
   BILR M10 + H2O => BILR 355 + D-glucuronate + H+  (cytosol)
   Genes: 1116185.3.1789_56.peg

51. BILR M12 beta-glucuronidase
   BILR M12 + H2O => BILR M7 + D-glucuronate + H+  (cytosol)
   Genes: 1116185.3.1789_56.peg

52. BILR M15 beta-glucuronidase
   BILR M15 + H2O => BILR M14 + D-glucuronate + H+  (cytosol)
   Genes: 1116185.3.1789_56.peg

53. BILR M16 beta-glucuronidase
   BILR M16 + H2O => BILR 355 + D-glucuronate + H+  (cytosol)
   Genes: 1116185.3.1789_56.peg

54. Bosentan Glucuronide beta-glucuronidase
   Bosentan Glucuronide + H2O => Bosentan + D-glucuronate + H+  (cytosol)
   Genes: 1116185.3.1789_56.peg

55. Benzoic Acid Glucuronide beta-glucuronidase
   Benzoic Acid Glucuronide + H2O => benzoate + D-glucuronate + H+  (cytosol)
   Genes: 1116185.3.1789_56.peg

56. Chloramphenicol Microbiota nitroreduction, periplasmatic
   Chloramphenicol [periplasm] + H+ [cytosol] + NADPH [cytosol] <=> H2O [cytosol] + NADP+ [cytosol] + Nitrosochloramphenicol [periplasm]

57. S-carboxy ibuprofen beta-glucuronidase
   S-carboxy ibuprofen glucuronide + H2O => S-carboxy ibuprofen + D-glucuronate + H+  (cytosol)
   Genes: 1116185.3.1789_56.peg

58. Carbamazepine Glucuronide beta-glucuronidase
   Carbamazepine Glucuronide + H2O => Carbamazepine + D-glucuronate  (cytosol)
   Genes: 1116185.3.1789_56.peg

59. Cytochrome Cbb3 oxidase (Ubiquinol), periplasmatic
   4 H+ [cytosol] + 0.5 O2 [cytosol] + Ubiquinol-8 [cytosol] => H2O [cytosol] + 4 H+ [periplasm] + Ubiquinone-8 [cytosol]

60. CD6168 Glucuronide beta-glucuronidase
   CD6168 Glucuronide + H2O => CD6168 + D-glucuronate + 2 H+  (cytosol)
   Genes: 1116185.3.1789_56.peg

61. Chloramphenicol 3-Glucuronide beta-glucuronidase
   Chloramphenicol 3-Glucuronide + H2O => Chloramphenicol + D-glucuronate  (cytosol)
   Genes: 1116185.3.1789_56.peg

62. Carboxycelecoxib Glucuronide beta-glucuronidase
   Carboxycelecoxib Glucuronide + H2O => Carboxycelecoxib + D-glucuronate + H+  (cytosol)
   Genes: 1116185.3.1789_56.peg

63. Celecoxib Glucuronide beta-glucuronidase
   Celecoxib Glucuronide + H2O => Celecoxib + D-glucuronate  (cytosol)
   Genes: 1116185.3.1789_56.peg

64. Clopidogrel Acyl-Beta-D-Glucuronide beta-glucuronidase
   Clopidogrel Acyl-Beta-D-Glucuronide + H2O => Clopidogrel Carboxylic Acid + D-glucuronate  (cytosol)
   Genes: 1116185.3.1789_56.peg

65. cerivastatin-M1-glucuronide beta-glucuronidase
   cerivastatin-M1-glucuronide + H2O => cerivastatin-M1 + D-glucuronate  (cytosol)
   Genes: 1116185.3.1789_56.peg

66. cerivastatin-M23-glucuronide beta-glucuronidase
   cerivastatin-M23-glucuronide + H2O => cerivastatin-M23 + D-glucuronate  (cytosol)
   Genes: 1116185.3.1789_56.peg

67. Clonazepam Microbiota nitroreduction, periplasmatic
   Clonazepam [periplasm] + 3 H+ [cytosol] + 3 NADPH [cytosol] <=> 7-Aminoclonazepam [periplasm] + 2 H2O [cytosol] + 3 NADP+ [cytosol]

68. Deaminated Amiodarone Glucuronide (M14) beta-glucuronidase
   Deaminated Amiodarone Glucuronide (M14) + H2O => Deaminated Amiodarone (M5) + D-glucuronate  (cytosol)
   Genes: 1116185.3.1789_56.peg

69. Diclofenac Acyl Glucuronide beta-glucuronidase
   Diclofenac Acyl Glucuronide + H2O => Diclofenac + D-glucuronate + H+  (cytosol)
   Genes: 1116185.3.1789_56.peg

70. Di-N-Desethylamiodarone Glucuronide Conjugate (DDEA_Glc) beta-glucuronidase
   Di-N-Desethylamiodarone Glucuronide Conjugate (DDEA_Glc) + H2O => Di-N-Desethylamiodarone (DDEA) + D-glucuronate  (cytosol)
   Genes: 1116185.3.1789_56.peg

71. Desmethylastemozole Glucuronide beta-glucuronidase
   Desmethylastemozole Glucuronide + H2O => Desmethylastemizole + D-glucuronate  (cytosol)
   Genes: 1116185.3.1789_56.peg

72. Digoxin 16-Glucuronide beta-glucuronidase
   Digoxin 16-Glucuronide + H2O => Digoxin + D-glucuronate + H+  (cytosol)
   Genes: 1116185.3.1789_56.peg

73. Deleobuvir Glucuronide beta-glucuronidase
   Deleobuvir Glucuronide + H2O => Deleobuvir + D-glucuronate + 2 H+  (cytosol)
   Genes: 1116185.3.1789_56.peg

74. Donepezil Metabolite M11 beta-glucuronidase
   Donepezil Metabolite M11 + H2O => 6-O-Desmethyldonepezil + D-glucuronate  (cytosol)
   Genes: 1116185.3.1789_56.peg

75. Donepezil Metabolite M12 beta-glucuronidase
   Donepezil Metabolite M12 + H2O => 5-O-Desmethyl Donepezil + D-glucuronate  (cytosol)
   Genes: 1116185.3.1789_56.peg

76. Donepezil Metabolite M13 beta-glucuronidase
   Donepezil Metabolite M13 + H2O => Donepezil Metabolite M9 + D-glucuronate  (cytosol)
   Genes: 1116185.3.1789_56.peg

77. Donepezil Metabolite M14 beta-glucuronidase
   Donepezil Metabolite M14 + H2O => Donepezil Metabolite M9 + D-glucuronate  (cytosol)
   Genes: 1116185.3.1789_56.peg

78. Etravarine Dihydroxylated Glucuronide beta-glucuronidase
   Etravarine Dihydroxylated Glucuronide + H2O => Etravarine Dihydroxylated (M4, M5, M6) + D-glucuronate + H+  (cytosol)
   Genes: 1116185.3.1789_56.peg

79. Dihydroxyvoriconazole Glucuronide beta-glucuronidase
   Dihydroxyvoriconazole Glucuronide + H2O => Dihydroxyvoriconazole + D-glucuronate + H+  (cytosol)
   Genes: 1116185.3.1789_56.peg

80. Dextrorphan O-Glucuronide beta-glucuronidase
   Dextrorphan O-Glucuronide + H2O => Dextrorphan + D-glucuronate + H+  (cytosol)
   Genes: 1116185.3.1789_56.peg

81. Efavirenz Glucuronide beta-glucuronidase
   Efavirenz Glucuronide + H2O => Efavirenz + D-glucuronate + H+  (cytosol)
   Genes: 1116185.3.1789_56.peg

82. Eltrombopag Glucuronide (M2) beta-glucuronidase
   Eltrombopag Glucuronide (M2) + H2O => Eltrombopag + D-glucuronate + H+  (cytosol)
   Genes: 1116185.3.1789_56.peg

83. Eltrombopag M4 (Glucuronide Conjugate) beta-glucuronidase
   Eltrombopag M4 (Glucuronide Conjugate) + H2O => D-glucuronate + H+ + Sb_Y (Intermediate Of M4)  (cytosol)
   Genes: 1116185.3.1789_56.peg

84. Estradiol-17-glucuronide beta-glucuronidase
   17beta-estradiol 3-glucosiduronic acid + H2O => Estradiol c + D-glucuronate + H+  (cytosol)
   Genes: 1116185.3.1789_56.peg

85. Estriol-16-glucuronide beta-glucuronidase
   16-Glucuronide-estriol + H2O => Estriol c + D-glucuronate + H+  (cytosol)
   Genes: 1116185.3.1789_56.peg

86. Estrone-3-glucuronide beta-glucuronidase
   estrone 3-glucosiduronic acid + H2O => Estrone cytosol + D-glucuronate + H+  (cytosol)
   Genes: 1116185.3.1789_56.peg

87. Ezetimibe Glucuronide beta-glucuronidase
   Ezetimibe Glucuronide + H2O => Ezetimibe + D-glucuronate  (cytosol)
   Genes: 1116185.3.1789_56.peg

88. Cytosine Deaminase (5-Fluorocytosine)
   5-Fluorocytosine + H2O + H+ => 5-Fluorouracil + Ammonium  (cytosol)
   Genes: 1116185.3.375.peg

89. Cytosine Deaminase (5-Fluorocytosine), periplasmatic
   5-Fluorocytosine + H2O + H+ => 5-Fluorouracil + Ammonium  (periplasm)

90. fluvstatin-glucuronide beta-glucuronidase
   fluvstatin-glucuronide + H2O => fluvastatin + D-glucuronate  (cytosol)
   Genes: 1116185.3.1789_56.peg

91. des-isopropyl-dihydro-fluvastatin-tetranor-glucuronide beta-glucuronidase
   des-isopropyl-dihydro-fluvastatin-tetranor-glucuronide + H2O => des-isopropyl-dihydro-fluvastatin-tetranor + D-glucuronate  (cytosol)
   Genes: 1116185.3.1789_56.peg

92. Galantamine Glucuronide beta-glucuronidase
   Galantamine Glucuronide + H2O => D-glucuronate + Galantamine  (cytosol)
   Genes: 1116185.3.1789_56.peg

93. Gemfibrozil 1-O-Beta-Glucuronide beta-glucuronidase
   Gemfibrozil 1-O-Beta-Glucuronide + H2O => D-glucuronate + Gemfibrozil + H+  (cytosol)
   Genes: 1116185.3.1789_56.peg

94. M3 Glucuronide beta-glucuronidase
   M3 Glucuronide + H2O => D-glucuronate + Gemfibrozil M3 (Benzoic Acid Metabolite) + H+  (cytosol)
   Genes: 1116185.3.1789_56.peg

95. M2 Glucuronide beta-glucuronidase
   M2 Glucuronide + H2O => D-glucuronate + Gemfibrozil M2 (Benzyl Alcohol Metabolite) + H+  (cytosol)
   Genes: 1116185.3.1789_56.peg

96. M1 Glucuronide beta-glucuronidase
   M1 Glucuronide + H2O => D-glucuronate + Gemfibrozil M1 (4-Ring Hydroxylated Metabolite) + H+  (cytosol)
   Genes: 1116185.3.1789_56.peg

97. glucuronide-thiomethyl-acetaminophen conjugate beta-glucuronidase
   glucuronide-thiomethyl-acetaminophen conjugate + H2O => D-glucuronate + thiomethyl-conjugate-acetaminophen  (cytosol)
   Genes: 1116185.3.1789_56.peg

98. H+/K+ Gastric/Non-Gastric P-ATPase And ABC ATPase, periplasmatic, EC 3.6.3.10, 3.6.3.12
   ATP [cytosol] + H2O [cytosol] + potassium [periplasm] => ADP [cytosol] + H+ [periplasm] + potassium [cytosol] + phosphate [cytosol]

99. Hesperetin 3 7-Diglucuronide beta-glucuronidase
   H2O + Hesperetin 3,7-Diglucuronide => D-glucuronate + Hesperetin 7-O-Glucuronide (Aglycone Of Hesperidin)  (cytosol)
   Genes: 1116185.3.1789_56.peg

100. Hesperetin 7-O-Glucuronide (Aglycone Of Hesperidin) beta-glucuronidase
   H2O + Hesperetin 7-O-Glucuronide (Aglycone Of Hesperidin) => D-glucuronate + Hesperetin  (cytosol)
   Genes: 1116185.3.1789_56.peg

101. Hesperetin 3 7-Diglucuronide beta-glucuronidase
   H2O + Hesperetin 3,7-Diglucuronide => D-glucuronate + Hesperetin 3-O-Glucuronide (Aglycone Of Hesperidin)  (cytosol)
   Genes: 1116185.3.1789_56.peg

102. Hesperetin 3-O-Glucuronide (Aglycone Of Hesperidin) beta-glucuronidase
   H2O + Hesperetin 3-O-Glucuronide (Aglycone Of Hesperidin) => D-glucuronate + Hesperetin  (cytosol)
   Genes: 1116185.3.1789_56.peg

103. Hesperetin 3-O-Glucuronide 7-Sulfate beta-glucuronidase
   H2O + Hesperetin 3-O-Glucuronide 7-Sulfate => D-glucuronate + H+ + Hesperetin 7-O-Sulfate  (cytosol)
   Genes: 1116185.3.1789_56.peg

104. Hesperetin 7-O-Glucuronide 3-Sulfate beta-glucuronidase
   H2O + Hesperetin 7-O-Glucuronide 3-Sulfate => D-glucuronate + H+ + Hesperetin 3-O-Sulfate  (cytosol)
   Genes: 1116185.3.1789_56.peg

105. ibuprofen acyl glucuronide beta-glucuronidase
   H2O + ibuprofen acyl glucuronide => D-glucuronate + H+ + ibuprofen-S  (cytosol)
   Genes: 1116185.3.1789_56.peg

106. Indomethacin Glucuronide beta-glucuronidase
   H2O + Indomethacin Glucuronide => D-glucuronate + H+ + Indomethacin  (cytosol)
   Genes: 1116185.3.1789_56.peg

107. Indanyl Glucuronide M1 beta-glucuronidase
   H2O + Indanyl Glucuronide M1 => D-glucuronate + H+ + Indinavir  (cytosol)
   Genes: 1116185.3.1789_56.peg

108. 5-aminosalicylic acid acetylation
   Acetyl-CoA + Isoniazid <=> N-Acetylisoniazid + CoA  (cytosol)
   Genes: 1116185.3.546_48.peg

109. Isosorbide 5-Mononitrate 2-Beta-D-Glucuronide beta-glucuronidase
   H2O + Isosorbide 5-Mononitrate 2-Beta-D-Glucuronide => D-glucuronate + Isosorbide 5-Mononitrate  (cytosol)
   Genes: 1116185.3.1789_56.peg

110. Ketoprofen Glucuronide beta-glucuronidase
   H2O + Ketoprofen Glucuronide => D-glucuronate + H+ + Ketoprofen (2-(3-Benzoylphenyl)Propionic Acid)  (cytosol)
   Genes: 1116185.3.1789_56.peg

111. Losartan-N1-glucuronide beta-glucuronidase
   H2O + Losartan-N1-glucuronide => D-glucuronate + H+ + Losartan  (cytosol)
   Genes: 1116185.3.1789_56.peg

112. Losartan-M4 (glucuronide derivative) beta-glucuronidase
   H2O + Losartan-M4 (glucuronide derivative) => D-glucuronate + H+ + Losartan-E3174/ losartan-M6  (cytosol)
   Genes: 1116185.3.1789_56.peg

113. Losartan-N2-glucuronide / Losartan-M7 beta-glucuronidase
   H2O + Losartan-N2-glucuronide / Losartan-M7 => D-glucuronate + H+ + Losartan  (cytosol)
   Genes: 1116185.3.1789_56.peg

114. Midazolam-glucuronide beta-glucuronidase
   H2O + Midazolam-Glucuronide => D-glucuronate + H+ + Midazolam  (cytosol)
   Genes: 1116185.3.1789_56.peg

115. Midazolam Glucuronide beta-glucuronidase
   H2O + Midazolam Glucuronide => D-glucuronate + Midazolam  (cytosol)
   Genes: 1116185.3.1789_56.peg

116. Misonidazole Glucuronide beta-glucuronidase
   H2O + Misonidazole Glucuronide => D-glucuronate + Misonidazole  (cytosol)
   Genes: 1116185.3.1789_56.peg

117. Morphine 3-Glucuronide beta-glucuronidase
   H2O + Morphine 3-Glucuronide => D-glucuronate + H+ + Morphine  (cytosol)
   Genes: 1116185.3.1789_56.peg

118. Morphine 6-Glucuronide beta-glucuronidase
   H2O + Morphine 6-Glucuronide => D-glucuronate + H+ + Morphine  (cytosol)
   Genes: 1116185.3.1789_56.peg

119. Metronidazole Beta-D-Glucuronide beta-glucuronidase
   H2O + Metronidazole Beta-D-Glucuronide => D-glucuronate + Metronidazole  (cytosol)
   Genes: 1116185.3.1789_56.peg

120. Nisoldipine (M5) Glucuronide beta-glucuronidase
   H2O + Nisoldipine (M5) Glucuronide => D-glucuronate + H+ + Nisoldipine (M5)  (cytosol)
   Genes: 1116185.3.1789_56.peg

121. Norverapamil Glucuronide beta-glucuronidase
   H2O + H+ + Norverapamil Glucuronide => D-glucuronate + Norverapamil  (cytosol)
   Genes: 1116185.3.1789_56.peg

122. beta-glucuronidase reaction product export Norverapamil, periplasmatic
   Norverapamil [cytosol] => Norverapamil [periplasm]

123. Nitrazepam Microbiota nitroreduction, periplasmatic
   3 H+ [periplasm] + 3 NADPH [cytosol] + Nitrazepam, Benzalin, Neozepam [periplasm] <=> 7-Amino Nitrozepam [periplasm] + 2 H2O [periplasm] + 3 NADP+ [cytosol]

124. N-Hydroxylated Phenacetin Glucuronide beta-glucuronidase
   N-Hydroxylated Phenacetin Glucuronide + H2O => N-Hydroxylated Phenacetin + D-glucuronate  (cytosol)
   Genes: 1116185.3.1789_56.peg

125. O-Desmethylepigalantamine Glucuronide beta-glucuronidase
   H2O + O-Desmethylepigalantamine Glucuronide => D-glucuronate + O-Desmethylepigalantamine  (cytosol)
   Genes: 1116185.3.1789_56.peg

126. O-Desmethylgalantamine Glucuronide beta-glucuronidase
   H2O + O-Desmethylgalantamine Glucuronide => D-glucuronate + O-Desmethylgalantamine  (cytosol)
   Genes: 1116185.3.1789_56.peg

127. Etravarine Monohydroxylated Glucuronide (M7) beta-glucuronidase
   H2O + Etravarine Monohydroxylated Glucuronide (M7) => D-glucuronate + H+ + Etravarine Monohydroxylated (M1, M2, M3)  (cytosol)
   Genes: 1116185.3.1789_56.peg

128. Phenobarbital O-Glucuronide beta-glucuronidase
   H2O + Phenobarbital O-Glucuronide => D-glucuronate + P-Hydroxyphenobarbital  (cytosol)
   Genes: 1116185.3.1789_56.peg

129. 3-(3-Hydroxyphenyl)Propionate Glucuronide beta-glucuronidase
   H2O + 3-(3-Hydroxyphenyl)Propionate Glucuronide => D-glucuronate + p-hydroxyphenylpropionic acid  (cytosol)
   Genes: 1116185.3.1789_56.peg

130. Phenacetin Glucuronide beta-glucuronidase
   H2O + Phenacetin Glucuronide => N-Hydroxylated Phenacetin + D-glucuronate  (cytosol)
   Genes: 1116185.3.1789_56.peg

131. Probenecid Acyl Beta-D-Glucuronide beta-glucuronidase
   H2O + Probenecid Acyl Beta-D-Glucuronide => D-glucuronate + H+ + Probenecid  (cytosol)
   Genes: 1116185.3.1789_56.peg

132. Prontosil Glucuronide beta-glucuronidase
   H2O + Prontosil Glucuronide => D-glucuronate + Prontosil  (cytosol)
   Genes: 1116185.3.1789_56.peg

133. Propranolol Glucuronide beta-glucuronidase
   H2O + Propranolol Glucuronide => D-glucuronate + Propranolol  (cytosol)
   Genes: 1116185.3.1789_56.peg

134. Paroxetine Mii Glucuronide beta-glucuronidase
   H2O + Paroxetine Mii Glucuronide => D-glucuronate + H+ + Paroxetine Mii  (cytosol)
   Genes: 1116185.3.1789_56.peg

135. Paroxetine Mi Glucuronide beta-glucuronidase
   H2O + Paroxetine Mi Glucuronide => D-glucuronate + H+ + Paroxetine Mi  (cytosol)
   Genes: 1116185.3.1789_56.peg

136. pitavastatin-glucuronide beta-glucuronidase
   2 H2O + pitavastatin-glucuronide => 2 D-glucuronate + 2 H+ + pitavastatin  (cytosol)
   Genes: 1116185.3.1789_56.peg

137. pravastatin glucuronide beta-glucuronidase
   H2O + pravastatin glucuronide => D-glucuronate + pravastatin  (cytosol)
   Genes: 1116185.3.1789_56.peg

138. Lactam N-Glucuronide Of R406 beta-glucuronidase
   H2O + Lactam N-Glucuronide Of R406 => D-glucuronate + H+ + R406  (cytosol)
   Genes: 1116185.3.1789_56.peg

139. Glucuronide R529 beta-glucuronidase
   H2O + Glucuronide R529 => D-glucuronate + H+ + R529  (cytosol)
   Genes: 1116185.3.1789_56.peg

140. Regorafenib-glucuronide beta-glucuronidase
   H2O + regorafenib-N-ß-glucuronide => D-glucuronate + H+ + Regorafenib  (cytosol)
   Genes: 1116185.3.1789_56.peg

141. Repaglinide Acyl-Beta-D-Glucuronide beta-glucuronidase
   H2O + Repaglinide Acyl-Beta-D-Glucuronide => D-glucuronate + H+ + Repaglinide  (cytosol)
   Genes: 1116185.3.1789_56.peg

142. SKF 104557 Carbamyl Glucuronide beta-glucuronidase
   H2O + SKF 104557 Carbamyl Glucuronide => CO2 + D-glucuronate + H+ + SKF 104557 (N-Despropyl Ropinirole)  (cytosol)
   Genes: 1116185.3.1789_56.peg

143. SKF 96990 Glucuronide beta-glucuronidase
   H2O + SKF 96990 Glucuronide => D-glucuronate + SKF 96990  (cytosol)
   Genes: 1116185.3.1789_56.peg

144. SKF 89124 Glucuronide beta-glucuronidase
   H2O + SKF 89124 Glucuronide => D-glucuronate + Hydroxy Ropinirole  (cytosol)
   Genes: 1116185.3.1789_56.peg

145. rosuvastatin-glucuronide beta-glucuronidase
   2 H2O + rosuvastatin-glucuronide => 2 D-glucuronate + 2 H+ + rosuvastatin  (cytosol)
   Genes: 1116185.3.1789_56.peg

146. R-6-Hydroxywarfarin Glucuronate beta-glucuronidase
   R-6-Hydroxywarfarin Glucuronate + H2O => R-6-Hydroxywarfarin + D-glucuronate + 2 H+  (cytosol)
   Genes: 1116185.3.1789_56.peg

147. R-7-Hydroxy Warfarin Glucuronate beta-glucuronidase
   R-7-Hydroxy Warfarin Glucuronate + H2O => R-7-Hydroxywarfarin + D-glucuronate + 2 H+  (cytosol)
   Genes: 1116185.3.1789_56.peg

148. R-8-Hydroxywarfarin Glucuronate beta-glucuronidase
   R-8-Hydroxywarfarin Glucuronate + H2O => R-8-Hydroxywarfarin + D-glucuronate + 2 H+  (cytosol)
   Genes: 1116185.3.1789_56.peg

149. SCH 488128 beta-glucuronidase
   H2O + SCH 488128 => Ezetimibe + D-glucuronate  (cytosol)
   Genes: 1116185.3.1789_56.peg

150. SCH 57871 Glucuronide beta-glucuronidase
   H2O + SCH 57871 Glucuronide => D-glucuronate + SCH 57871  (cytosol)
   Genes: 1116185.3.1789_56.peg

151. Selenate reductase (2-demethylmenaquinone), periplasmatic
   2-Demethylmenaquinol 8 [cytosol] + selenate [periplasm] => 2-Demethylmenaquinone 8 [cytosol] + H2O [periplasm] + selenite [periplasm]

152. Selenate reductase (Menaquinol), periplasmatic
   Menaquinol 8 [cytosol] + selenate [periplasm] => H2O [periplasm] + Menaquinone 8 [cytosol] + selenite [periplasm]

153. Nw 1689 Acyl Glucuronide beta-glucuronidase
   H2O + Nw 1689 Acyl Glucuronide => D-glucuronate + H+ + Nw 1689 (N-Dealkylated Safinamide)  (cytosol)
   Genes: 1116185.3.1789_56.peg

154. Sulfathiazole Glucuronide beta-glucuronidase
   H2O + Sulfathiazole Glucuronide => D-glucuronate + Sulfathiazole  (cytosol)
   Genes: 1116185.3.1789_56.peg

155. simvastatin-acyl-glucuronide beta-glucuronidase
   H2O + simvastatin-acyl-glucuronide => D-glucuronate + H+ + simvastatin dihydroxy acid form  (cytosol)
   Genes: 1116185.3.1789_56.peg

156. 2-Sulfamoylacetylphenol Glucuronide beta-glucuronidase
   H2O + 2-Sulfamoylacetylphenol Glucuronide => D-glucuronate + H+ + 2-Sulfamoylacetylphenol  (cytosol)
   Genes: 1116185.3.1789_56.peg

157. SN38 glucuronide beta-glucuronidase
   H2O + SN38 glucuronide => D-glucuronate + H+ + SN-38  (cytosol)
   Genes: 1116185.3.1789_56.peg

158. Sulfinpyrazone Glucuronide beta-glucuronidase
   H2O + Sulfinpyrazone Glucuronide => D-glucuronate + Sulfinpyrazone  (cytosol)
   Genes: 1116185.3.1789_56.peg

159. Sulfinpyrazone Sulfone Glucuronide beta-glucuronidase
   H2O + Sulfinpyrazone Sulfone Glucuronide => D-glucuronate + Sulfinpyrazone Sulfone  (cytosol)
   Genes: 1116185.3.1789_56.peg

160. Sitagliptin M3 (Ether Glucuronide Conjugate Of A Hydroxylated Derivative) beta-glucuronidase
   H2O + Sitagliptin M3 (Ether Glucuronide Conjugate Of A Hydroxylated Derivative) => D-glucuronate + Sitagliptin  (cytosol)
   Genes: 1116185.3.1789_56.peg

161. Sitagliptin M4 (N-Carbomyl Glucuronide Conjugate) beta-glucuronidase
   H2O + H+ + Sitagliptin M4 (N-Carbomyl Glucuronide Conjugate) => CO2 + D-glucuronate + Sitagliptin  (cytosol)
   Genes: 1116185.3.1789_56.peg

162. S-4-Hydroxywarfarin Glucuronate beta-glucuronidase
   S-4-Hydroxywarfarin Glucuronate + H2O => S-4-Hydroxywarfarin + D-glucuronate + 2 H+  (cytosol)
   Genes: 1116185.3.1789_56.peg

163. S-6-Hydroxywarfarin Glucuronate beta-glucuronidase
   S-6-Hydroxywarfarin Glucuronate + H2O => S-6-Hydroxywarfarin + D-glucuronate + 2 H+  (cytosol)
   Genes: 1116185.3.1789_56.peg

164. N-(2-Methyl-3-Chlorophenyl)-Anthranilic Acid beta-glucuronidase
   H2O + N-(2-Methyl-3-Chlorophenyl)-Anthranilic Acid => D-glucuronate + H+ + Tolfenamic Acid  (cytosol)
   Genes: 1116185.3.1789_56.peg

165. Troglitazone Glucuronide beta-glucuronidase
   H2O + Troglitazone Glucuronide => D-glucuronate + Troglitazone  (cytosol)
   Genes: 1116185.3.1789_56.peg

166. NAD(P) transhydrogenase, periplasmatic, EC 1.6.1.1
   2 H+ [periplasm] + NADH [cytosol] + NADP+ [cytosol] => 2 H+ [cytosol] + NAD+ [cytosol] + NADPH [cytosol]

167. N-(2-Hydroxymethyl-3-Chlorophenyl)-Anthranilic Acid beta-glucuronidase
   H2O + N-(2-Hydroxymethyl-3-Chlorophenyl)-Anthranilic Acid => D-glucuronate + H+ + Tolfenamic Acid 2  (cytosol)
   Genes: 1116185.3.1789_56.peg

168. N-(2-Hydroxymethyl-3-Chloro-4-Hydroxyphenyl)-Anthranilic Acid beta-glucuronidase
   H2O + N-(2-Hydroxymethyl-3-Chloro-4-Hydroxyphenyl)-Anthranilic Acid => D-glucuronate + H+ + Tolfenamic Acid 2A  (cytosol)
   Genes: 1116185.3.1789_56.peg

169. N-(2-Formyl-3-Chlorophenyl) Anthranilic Acid beta-glucuronidase
   H2O + N-(2-Formyl-3-Chlorophenyl) Anthranilic Acid => D-glucuronate + H+ + Tolfenamic Acid 3  (cytosol)
   Genes: 1116185.3.1789_56.peg

170. Tolfenamic Acid M4A beta-glucuronidase
   H2O + Tolfenamic Acid M4A => D-glucuronate + H+ + Tolfenamic Acid 1A  (cytosol)
   Genes: 1116185.3.1789_56.peg

171. N-(2-Methyl-3- Chloro-4-Hydroxyphenyl)-Anthranilic Acid beta-glucuronidase
   H2O + N-(2-Methyl-3- Chloro-4-Hydroxyphenyl)-Anthranilic Acid => D-glucuronate + H+ + Tolfenamic Acid 1A  (cytosol)
   Genes: 1116185.3.1789_56.peg

172. Tolfenamic Acid M5A beta-glucuronidase
   H2O + Tolfenamic Acid M5A => D-glucuronate + Tolfenamic Acid 1B  (cytosol)
   Genes: 1116185.3.1789_56.peg

173. Tolfenamic Acid M5B beta-glucuronidase
   H2O + Tolfenamic Acid M5B => D-glucuronate + N-(2-Methyl-3-Chloro-5-Hydroxyphenyl)-Anthranilic Acid  (cytosol)
   Genes: 1116185.3.1789_56.peg

174. N-(2-Methyl-3-Chloro-5-Hydroxyphenyl)-Anthranilic Acid beta-glucuronidase
   H2O + N-(2-Methyl-3-Chloro-5-Hydroxyphenyl)-Anthranilic Acid => D-glucuronate + H+ + Tolfenamic Acid 1B  (cytosol)
   Genes: 1116185.3.1789_56.peg

175. N-(2-Carboxy-3-Chlorophenyl)-Anthranilic Acid beta-glucuronidase
   H2O + N-(2-Carboxy-3-Chlorophenyl)-Anthranilic Acid => D-glucuronate + H+ + Tolfenamic Acid 4  (cytosol)
   Genes: 1116185.3.1789_56.peg

176. N-(2-Methyl-3-Chloro-4-Metoxyphenyl)-Anthranilic Acid beta-glucuronidase
   H2O + N-(2-Methyl-3-Chloro-4-Metoxyphenyl)-Anthranilic Acid => D-glucuronate + H+ + Tolfenamic Acid 1X  (cytosol)
   Genes: 1116185.3.1789_56.peg

177. Telmisartan Glucuronide beta-glucuronidase
   H2O + Telmisartan Glucuronide => D-glucuronate + H+ + Telmisartan  (cytosol)
   Genes: 1116185.3.1789_56.peg

178. Tolcapone N-Acetyl Amino Glucuronide beta-glucuronidase
   H2O + Tolcapone N-Acetyl Amino Glucuronide => D-glucuronate + Tolcapone N-Acetyl Amino Metabolite  (cytosol)
   Genes: 1116185.3.1789_56.peg

179. Tolcapone Amine Glucuronide beta-glucuronidase
   H2O + Tolcapone Amine Glucuronide => D-glucuronate + Tolcapone Amine Derivative  (cytosol)
   Genes: 1116185.3.1789_56.peg

180. Tolcapone 3-Beta-D-Glucuronide beta-glucuronidase
   H2O + Tolcapone 3-Beta-D-Glucuronide => D-glucuronate + Tolcapone  (cytosol)
   Genes: 1116185.3.1789_56.peg

181. Tempol 1-O-Glucuronide And 4-O-Glucoside beta-glucuronidase
   H2O + Tempol 1-O-Glucuronide And 4-O-Glucoside => D-glucuronate + H+ + Tempol 4-O-Glucoside  (cytosol)
   Genes: 1116185.3.1789_56.peg

182. Tempol 4-O-Glucuronide beta-glucuronidase
   H2O + Tempol 4-O-Glucuronide => D-glucuronate + H+ + Tempol Hydroxylamine  (cytosol)
   Genes: 1116185.3.1789_56.peg

183. thiomethyl-sulphoxide-acetaminophen-glucuronide beta-glucuronidase
   H2O + thiomethyl-sulphoxide-acetaminophen-glucuronide => D-glucuronate + thiomethyl-sulphoxide-conjugate-acetaminophen  (cytosol)
   Genes: 1116185.3.1789_56.peg

184. Eltrombopag M3 (Glucuronide Conjugate) beta-glucuronidase
   2 S-Adenosyl-L-homocysteine + Eltrombopag M3 (Glucuronide Conjugate) + 4 H+ + 2 NADH => 2 S-Adenosyl-L-methionine + D-glucuronate + 2 NAD+ + Sb-611855 (Intermediate Of M3)  (cytosol)
   Genes: 1116185.3.1789_56.peg

185. glucuronide-conjugate of 3-methoxy-acetaminophen beta-glucuronidase
   S-Adenosyl-L-methionine + glucuronide-conjugate of 3-methoxy-acetaminophen + H2O => 3-methoxy-acetaminophen + S-Adenosyl-L-homocysteine + D-glucuronate + H+  (cytosol)
   Genes: 1116185.3.1789_56.peg

Genes: 1116185.3.1789_56.peg, 1116185.3.2322_36.peg, 1116185.3.546_48.peg, 1116185.3.375.peg